One subsystem of ModelinRefCondition_pgp183_6_9_12_c (bgoli/cbmpy-dev), a genome-scale metabolic model of an organism or community that the file does not name: 23 reactions.
The model file names no subsystems; reactions are grouped by the subsystem or pathway that their identifiers have in BiGG, VMH, KEGG or MetaCyc, so a group may be only a fragment of its pathway.

1. Na+/glutamate symport (periplasm)
   L-Glutamate [periplasm] + Sodium [periplasm] → L-Glutamate [cytosol] + Sodium [cytosol]

2. hydrogen transport
   H2 [periplasm] ⇌ H2 [cytosol]

3. manganese (Mn+2) transport in via proton symport (periplasm)
   H+ [periplasm] + Mn2+ [periplasm] → H+ [cytosol] + Mn2+ [cytosol]

4. Bicarbonate transport via ABC system (periplasm)
   ATP [cytosol] + H2O [cytosol] + Bicarbonate [periplasm] → ADP [cytosol] + H+ [cytosol] + Bicarbonate [cytosol] + Phosphate [cytosol]

5. Bicarbonate transport (Na/HCO3 cotransport periplasme)
   Sodium [periplasm] + Bicarbonate [periplasm] → Bicarbonate [cytosol] + Sodium [cytosol]

6. L-histidine transport via ABC system (periplasm), EC 3.6.3.21
   ATP [cytosol] + H2O [cytosol] + L-Histidine [periplasm] → ADP [cytosol] + H+ [cytosol] + Phosphate [cytosol] + L-Histidine [cytosol]

7. putrescine transport in via proton symport
   H+ [periplasm] + Putrescine [periplasm] → H+ [cytosol] + Putrescine [cytosol]

8. L-proline transport via ABC system (periplasm)
   ATP [cytosol] + H2O [cytosol] + L-Proline [periplasm] → ADP [cytosol] + H+ [cytosol] + Phosphate [cytosol] + L-Proline [cytosol]

9. acetate reversible transport via proton symport (periplasm)
   H+ [periplasm] + Acetate [periplasm] ⇌ H+ [cytosol] + Acetate [cytosol]

10. L-alanine transport via ABC system (periplasm)
   ATP [cytosol] + H2O [cytosol] + L-Alanine [periplasm] → ADP [cytosol] + H+ [cytosol] + Phosphate [cytosol] + L-Alanine [cytosol]

11. D-glucose transport in via proton symport (periplasm)
   H+ [periplasm] + D-Glucose [periplasm] ⇌ D-Glucose [cytosol] + H+ [cytosol]

12. putrescine transport via ABC system (periplasm), EC 3.6.3.31
   ATP [cytosol] + H2O [cytosol] + Putrescine [periplasm] → ADP [cytosol] + H+ [cytosol] + Phosphate [cytosol] + Putrescine [cytosol]

13. L-leucine transport via ABC system (periplasm)
   ATP [cytosol] + H2O [cytosol] + L-Leucine [periplasm] → ADP [cytosol] + H+ [cytosol] + Phosphate [cytosol] + L-Leucine [cytosol]

14. CO2 transport via diffusion ( cytosol to periplasm )
   CO2 [cytosol] → CO2 [periplasm]

15. L-arginine transport via ABC system (periplasm), EC 3.6.3.21
   ATP [cytosol] + H2O [cytosol] + L-Arginine [periplasm] → ADP [cytosol] + H+ [cytosol] + Phosphate [cytosol] + L-Arginine [cytosol]

16. co transport via diffusion (periplasm to cytosol)
   Carbon monoxide [periplasm] ⇌ Carbon monoxide [cytosol]

17. L-lysine transport via ABC system (periplasm), EC 3.6.3.21
   ATP [cytosol] + H2O [cytosol] + L-Lysine [periplasm] → ADP [cytosol] + H+ [cytosol] + Phosphate [cytosol] + L-Lysine [cytosol]

18. calcium transport via ABC system (periplasm), EC 3.6.3, 3.6.3.8
   ATP [cytosol] + H2O [cytosol] + Calcium [periplasm] → ADP [cytosol] + H+ [cytosol] + Phosphate [cytosol] + Calcium [cytosol]

19. Nitrate transport via ABC system (periplasm), EC 3.6.3.26
   ATP [cytosol] + H2O [cytosol] + Nitrate [periplasm] → ADP [cytosol] + H+ [cytosol] + Phosphate [cytosol] + Nitrate [cytosol]

20. spermidine transport via ABC system (periplasm), EC 3.6.3.31
   ATP [cytosol] + H2O [cytosol] + Spermidine [periplasm] → ADP [cytosol] + H+ [cytosol] + Phosphate [cytosol] + Spermidine [cytosol]

21. H2O transport via diffusion (periplasm)
   H2O [periplasm] ⇌ H2O [cytosol]

22. L-glutamine transport via ABC system (periplasm), EC 3.6.3.21
   ATP [cytosol] + H2O [cytosol] + L-Glutamine [periplasm] → ADP [cytosol] + H+ [cytosol] + Phosphate [cytosol] + L-Glutamine [cytosol]

23. Cyanate transport via proton symport (periplasm)
   H+ [periplasm] + Cyanate [periplasm] → H+ [cytosol] + Cyanate [cytosol]

Subsystem: Transport, Inner Membrane